Path2Models BMID000000141101: alpha-Linolenic acid metabolism
Organism: Streptococcus pyogenes serotype M6 (strain ATCC BAA-946 / MGAS10394)
3 reactions and 1 gene.
The model assigns no subsystems; reactions are grouped by the KEGG pathway of their KEGG reaction, so a group may be only a fragment of its pathway. Arrows are two-way because the pipeline did not curate directions.

1. R07893 (MNXR17652_i), EC 4.2.1.17, 4.2.1.74
   H2O + OPC6-trans-2-enoyl-CoA ⇌ OPC6-3-hydroxyacyl-CoA  (intracellular)
   Genes: MetaCyc_GHNO_1563_MONOMER
   KEGG R07893

2. R07889 (MNXR17648_i), EC 4.2.1.17, 4.2.1.74
   H2O + OPC8-trans-2-enoyl-CoA ⇌ OPC8-3-hydroxyacyl-CoA  (intracellular)
   Genes: MetaCyc_GHNO_1563_MONOMER
   KEGG R07889

3. R07897 (MNXR17656_i), EC 4.2.1.17, 4.2.1.74
   H2O + OPC4-trans-2-enoyl-CoA ⇌ OPC4-3-hydroxyacyl-CoA  (intracellular)
   Genes: MetaCyc_GHNO_1563_MONOMER
   KEGG R07897